Glycerolipid metabolism in Enterococcus durans
Subsystem of 53345.74 (emmamglass/PATHGENN), a genome-scale metabolic model of Enterococcus durans. It holds 10 reactions and 17 genes.
The model file names no subsystems; reactions are grouped by the subsystem or pathway that their identifiers have in BiGG, VMH, KEGG or MetaCyc, so a group may be only a fragment of its pathway.
Gene identifiers with a prefix, such as fal:FRAAL5369, appear to be sequence matches in KEGG and can belong to other species.

reaction | equation | compartment | EC | gene rule | PMID
rxn06145_c: Acyl-Coa:1,2-Diacyl-Sn-Glycerol O-Acyltransferase | Triglyceride + CoA ⇌ Acyl-CoA + 1,2-Diacyl-sn-glycerol | cytosol | 2.3.1.20 | fal:FRAAL5369 | -
rxn06139_c: ATP:1,2-diacylglycerol 3-phosphotransferase | 1,2-Diacyl-sn-glycerol + ATP ⇌ 1,2-diacyl-sn-glycerol 3-phosphate + ADP + H+ | cytosol | 2.7.1.107 | jep:BW721_10670 or vcp:H9L18_02920 or sds:SDEG_1016 or edu:LIU_09370 | -
rxn15536_c: Diacylglycerol Acylhydrolase | H2O + 1,2-Diacyl-sn-glycerol ⇌ Carboxylic acid + H+ + Glyceride | cytosol | 3.1.1.3, 3.1.1.79 | bcl:ABC2996 | -
rxn15667_c: Monoacylglycerol Acylhydrolase | Glyceride + H2O ⇌ Carboxylic acid + H+ + Glycerol | cytosol | 3.1.1.23, 3.1.1.79 | dmt:DESME_01210 | -
rxn00762_c: Glycerol:Nad+ 2-Oxidoreductase | NAD + Glycerol ⇌ NADH + H+ + Glycerone | cytosol | 1.1.1.6 | tfr:BR63_18785 | -
rxn00615_c: ATP:glycerol 3-phosphotransferase | ATP + Glycerol ⇌ ADP + H+ + Glycerol-3-phosphate | cytosol | 2.7.1.30 | edu:LIU_02850 | -
rxn06850_c: Phosphatidylglycerol:Membrane-Derived-Oligosaccharide-D-Glucose Glycerophosphotransferase | Diglucosyl-diacylglycerol + Phosphatidylglycerol ⇌ Glycerophosphoglycoglycerolipid + 1,2-Diacyl-sn-glycerol | cytosol | 2.7.8.20 | edu:LIU_04610 or orn:DV701_17895 or ehl:EHLA_0222 or edu:LIU_10095 | -
rxn06219_c: UDPglucose:1,2-diacylglycerol 3-D-glucosyltransferase | UDP-glucose + 1,2-Diacyl-sn-glycerol ⇌ Glcbeta1->3acyl2Gro + UDP | cytosol | 2.4.1.157, 2.4.1.336 | mpz:Marpi_0366 or edu:LIU_02685 | -
rxn15469_c: Digalactosyl-diacylglycerol galactohydrolase | 2,3-Di-O-acyl-1-O-(6-O-alpha-D-galactosyl-beta-D-galactosyl)-D- glycerol + H2O ⇌ MGDG + alpha-D-Galactose | cytosol | 3.2.1.22 | edu:LIU_09235 or ega:AL523_16740 | -
rxn15315_c: Triacylglycerol acylhydrolase | H2O + Triglyceride ⇌ 1,2-Diacyl-sn-glycerol + Fatty acid + H+ | cytosol | 3.1.1.3 | bcl:ABC2996 | -

Genes: jep:BW721_10670, vcp:H9L18_02920, sds:SDEG_1016, edu:LIU_09370, fal:FRAAL5369, dmt:DESME_01210, edu:LIU_09235, ega:AL523_16740, bcl:ABC2996, edu:LIU_04610, orn:DV701_17895, ehl:EHLA_0222, edu:LIU_10095, mpz:Marpi_0366, edu:LIU_02685, tfr:BR63_18785, edu:LIU_02850